One subsystem of Gut microbiome atlas model msp_0409, a genome-scale metabolic model of Pyramidobacter piscolens (metagenomic species pangenome msp_0409): 5 reactions.
The model file names no subsystems; reactions are grouped by the subsystem or pathway that their identifiers have in BiGG, VMH, KEGG or MetaCyc, so a group may be only a fragment of its pathway.

- 2-Oxoglutarate + L-Phenylalanine ⇌ L-Glutamate + Phenylpyruvate in the cytosol. L-Phenylalanine:2-oxoglutarate aminotransferase (EC 2.6.1.1, 2.6.1.1, 2.6.1.9, 2.6.1.5, 2.6.1.57, 2.6.1.58, 2.6.1.9), no gene assigned.
- Pyruvate + Acetaldehyde ⇌ 4-Hydroxy-2-oxovalerate in the cytosol. 4-hydroxy-2-oxopentanoate pyruvate-lyase (EC 4.1.3.39), no gene assigned.
- CoA + 3-Oxoadipyl-CoA → Acetyl-CoA + Succinyl-CoA in the cytosol. Succinyl-CoA:acetyl-CoA C-acyltransferase (EC 2.3.1.16, 2.3.1.174), no gene assigned.
- H2O + Hippurate ⇌ Glycine + Benzoate in the cytosol. N-Benzoylglycine amidohydrolase (EC 3.5.1.32), no gene assigned.
- H2O + H+ + 2-Phenylacetamide ⇌ NH3 + PACT in the cytosol. 2-phenylacetamide amidohydrolase (EC 3.5.1.4), no gene assigned.

Subsystem: Phenylalanine metabolism